Pathway: Biosynthesis of cofactors - Candidatus Mikella endobia
KEGG pathway cmik01240
Organism: Candidatus Mikella endobia (Prokaryotes > Bacteria > Enterobacteria > Mikella)
Genes are placed on KEGG's reference pathway by orthology. The organism may not use every step.
Class: Pathway map

Lipoic acid biosynthesis, plants and bacteria, octanoyl-ACP => dihydrolipoyl-E2/H (module M00881, complete in this genome)
Step 1: Octanoyl-[acp] => [Lipoyl-carrier protein E2]-N6-octanoyl-L-lysine. Octanoyl-[acp] + Lipoyl-carrier protein E2 <=> [Lipoyl-carrier protein E2]-N6-octanoyl-L-lysine + Acyl-carrier protein (R12427, EC 2.3.1.181). Catalysed by lipoyl(octanoyl) transferase: lipB (PMARG_ME00325).
Step 2: [Lipoyl-carrier protein E2]-N6-octanoyl-L-lysine => Enzyme N6-(dihydrolipoyl)lysine. [Lipoyl-carrier protein E2]-N6-octanoyl-L-lysine + [Fe-S] cluster scaffold protein carrying a [4Fe-4S]2+ cluster + 2 S-Adenosyl-L-methionine + 2 Reduced [2Fe-2S] ferredoxin + 8 H+ <=> Enzyme N6-(dihydrolipoyl)lysine + [Fe-S] cluster scaffold protein + 2 Hydrogen sulfide + 4 Fe2+ + 2 L-Methionine + 2 5'-Deoxyadenosine + 2 Oxidized [2Fe-2S] ferredoxin (R12423, EC 2.8.1.8). Catalysed by lipoyl synthase: lipA (PMARG_ME00326).
Step 3: From the substrate of step 1: Octanoyl-[acp] => [Glycine cleavage system H]-N6-octanoyl-L-lysine. Octanoyl-[acp] + Glycine cleavage system H <=> [Glycine cleavage system H]-N6-octanoyl-L-lysine + Acyl-carrier protein (R12428, EC 2.3.1.181). Catalysed by lipoyl(octanoyl) transferase: lipB.
Step 4: [Glycine cleavage system H]-N6-octanoyl-L-lysine => Dihydrolipoylprotein. [Glycine cleavage system H]-N6-octanoyl-L-lysine + [Fe-S] cluster scaffold protein carrying a [4Fe-4S]2+ cluster + 2 S-Adenosyl-L-methionine + 2 Reduced [2Fe-2S] ferredoxin + 8 H+ <=> Dihydrolipoylprotein + [Fe-S] cluster scaffold protein + 2 Hydrogen sulfide + 4 Fe2+ + 2 L-Methionine + 2 5'-Deoxyadenosine + 2 Oxidized [2Fe-2S] ferredoxin (R12424, EC 2.8.1.8). Catalysed by lipoyl synthase: lipA.

Pimeloyl-ACP biosynthesis, BioC-BioH pathway, malonyl-ACP => pimeloyl-ACP (module M00572, partly present)
Step 1: Malonyl-[acyl-carrier protein] => Malonyl-[acp] methyl ester. Reaction R09543. No gene is listed for this step.
Step 2: Malonyl-[acp] methyl ester => 3-Ketoglutaryl-[acp] methyl ester. Malonyl-[acp] methyl ester + Malonyl-[acyl-carrier protein] <=> 3-Ketoglutaryl-[acp] methyl ester + CO2 + Acyl-carrier protein (R10115, EC 2.3.1.41). Catalysed by 3-oxoacyl-[acyl-carrier-protein] synthase I: fabB (PMARG_ME00155).
Step 3: 3-Ketoglutaryl-[acp] methyl ester => 3-Hydroxyglutaryl-[acp] methyl ester. 3-Ketoglutaryl-[acp] methyl ester + NADPH + H+ <=> 3-Hydroxyglutaryl-[acp] methyl ester + NADP+ (R10116, EC 1.1.1.100). Catalysed by 3-oxoacyl-[acyl-carrier protein] reductase: fabG (PMARG_ME00307).
Step 4: 3-Hydroxyglutaryl-[acp] methyl ester => Enoylglutaryl-[acp] methyl ester. 3-Hydroxyglutaryl-[acp] methyl ester <=> Enoylglutaryl-[acp] methyl ester + H2O (R10117, EC 4.2.1.59). Catalysed by 3-hydroxyacyl-[acyl-carrier-protein] dehydratase: fabZ (PMARG_ME00245).
Step 5: Enoylglutaryl-[acp] methyl ester => Glutaryl-[acp] methyl ester. Enoylglutaryl-[acp] methyl ester + NADPH + H+ <=> Glutaryl-[acp] methyl ester + NADP+ (R10118, EC 1.3.1.10). Catalysed by enoyl-[acyl-carrier protein] reductase I: fabI (PMARG_ME00134).
Step 6: Glutaryl-[acp] methyl ester => 3-Ketopimeloyl-[acp] methyl ester. Glutaryl-[acp] methyl ester + Malonyl-[acyl-carrier protein] <=> 3-Ketopimeloyl-[acp] methyl ester + CO2 + Acyl-carrier protein (R10119, EC 2.3.1.41). Catalysed by 3-oxoacyl-[acyl-carrier-protein] synthase I: fabB.
Step 7: 3-Ketopimeloyl-[acp] methyl ester => 3-Hydroxypimeloyl-[acp] methyl ester. 3-Ketopimeloyl-[acp] methyl ester + NADPH + H+ <=> 3-Hydroxypimeloyl-[acp] methyl ester + NADP+ (R10120, EC 1.1.1.100). Catalysed by 3-oxoacyl-[acyl-carrier protein] reductase: fabG.
Step 8: 3-Hydroxypimeloyl-[acp] methyl ester => Enoylpimeloyl-[acp] methyl ester. 3-Hydroxypimeloyl-[acp] methyl ester <=> Enoylpimeloyl-[acp] methyl ester + H2O (R10121, EC 4.2.1.59). Catalysed by 3-hydroxyacyl-[acyl-carrier-protein] dehydratase: fabZ.
Step 9: Enoylpimeloyl-[acp] methyl ester => Pimeloyl-[acyl-carrier protein] methyl ester. Enoylpimeloyl-[acp] methyl ester + NADPH + H+ <=> Pimeloyl-[acyl-carrier protein] methyl ester + NADP+ (R10122, EC 1.3.1.10). Catalysed by enoyl-[acyl-carrier protein] reductase I: fabI.
Step 10: Pimeloyl-[acyl-carrier protein] methyl ester => Pimeloyl-[acyl-carrier protein]. Reaction R09725. No gene is listed for this step.

Further reactions
- L-Glutamate => L-Glutamyl-tRNA(Glu). tRNA(Glu) + L-Glutamate + ATP <=> L-Glutamyl-tRNA(Glu) + Diphosphate + AMP (R05578, EC 6.1.1.17). Catalysed by glutamyl-tRNA synthetase: gltX (PMARG_ME00175).
- 5-Amino-6-(1-D-ribitylamino)uracil + L-3,4-Dihydroxybutan-2-one 4-phosphate => 6,7-Dimethyl-8-(D-ribityl)lumazine. 5-Amino-6-(1-D-ribitylamino)uracil + L-3,4-Dihydroxybutan-2-one 4-phosphate <=> 6,7-Dimethyl-8-(D-ribityl)lumazine + 2 H2O + Orthophosphate (R04457, EC 2.5.1.78). Catalysed by 6,7-dimethyl-8-ribityllumazine synthase: ribE (PMARG_ME00215).
- 6,7-Dimethyl-8-(D-ribityl)lumazine => Riboflavin. 2 6,7-Dimethyl-8-(D-ribityl)lumazine <=> Riboflavin + 5-Amino-6-(1-D-ribitylamino)uracil (R00066, EC 2.5.1.9). Catalysed by riboflavin synthase: ribC (PMARG_ME00036).
- Adenylyl-[sulfur-carrier protein] => Thiocarboxy-[sulfur-carrier protein]. [Enzyme]-S-sulfanylcysteine + Adenylyl-[sulfur-carrier protein] + Reduced acceptor <=> AMP + Thiocarboxy-[sulfur-carrier protein] + [Enzyme]-cysteine + Acceptor (R07461, EC 2.8.1.4). Catalysed by tRNA uracil 4-sulfurtransferase: thiI (PMARG_ME00217).
- L-Glutamine => Carbamoyl phosphate. 2 ATP + L-Glutamine + HCO3- + H2O <=> 2 ADP + Orthophosphate + L-Glutamate + Carbamoyl phosphate (R00575, EC 6.3.5.5). Catalysed by carbamoyl-phosphate synthase large subunit: carB (PMARG_ME00194); carbamoyl-phosphate synthase small subunit: carA (PMARG_ME00195).
- Enzyme N6-(dihydrolipoyl)lysine <=> Enzyme N6-(lipoyl)lysine. Enzyme N6-(dihydrolipoyl)lysine + NAD+ <=> Enzyme N6-(lipoyl)lysine + NADH + H+ (R07618, EC 1.8.1.4). Catalysed by dihydrolipoyl dehydrogenase: lpdA (PMARG_ME00330).
- L-Cysteine => [Enzyme]-S-sulfanylcysteine. [Enzyme]-cysteine + L-Cysteine <=> [Enzyme]-S-sulfanylcysteine + L-Alanine (R07460, EC 2.8.1.7). Catalysed by cysteine desulfurase: iscS (PMARG_ME00234).

Modules complete in this genome
- Lipoic acid biosynthesis, plants and bacteria, octanoyl-ACP => dihydrolipoyl-E2/H (M00881)
